Pathway: Chlorocyclohexane and chlorobenzene degradation - Pseudoalteromonas sp. Bsw20308
KEGG pathway pbw00361
Organism: Pseudoalteromonas sp. Bsw20308 (Prokaryotes > Bacteria > other Gammaproteobacteria > Pseudoalteromonas)
Derived from the reference map by orthology, which does not show that the pathway is active here.
Class: Metabolism > Xenobiotics biodegradation and metabolism

Reactions
  2,5-Dichloro-carboxymethylenebut-2-en-4-olide => 2,5-Dichloro-4-oxohex-2-enedioate. 2,5-Dichloro-carboxymethylenebut-2-en-4-olide + H2O <=> 2,5-Dichloro-4-oxohex-2-enedioate (R06835, EC 3.1.1.45). Catalysed by carboxymethylenebutenolidase: D172_005255, D172_010800.
  Chloroacetic acid => Glycolate. Chloroacetic acid + H2O <=> Glycolate + Hydrochloric acid (R05287, EC 3.8.1.2). Catalysed by 2-haloacid dehalogenase: D172_020260, D172_006925.
  cis-2-Chloro-4-carboxymethylenebut-2-en-1,4-olide => 2-Chloromaleylacetate. cis-2-Chloro-4-carboxymethylenebut-2-en-1,4-olide + H2O <=> 2-Chloromaleylacetate (R05511, EC 3.1.1.45). Catalysed by carboxymethylenebutenolidase: D172_005255, D172_010800.
  trans-4-Carboxymethylenebut-2-en-4-olide => 2-Maleylacetate. trans-4-Carboxymethylenebut-2-en-4-olide + H2O <=> 2-Maleylacetate (R06838, EC 3.1.1.45). Catalysed by carboxymethylenebutenolidase: D172_005255, D172_010800.
  cis-4-Carboxymethylenebut-2-en-4-olide => 2-Maleylacetate. cis-4-Carboxymethylenebut-2-en-4-olide + H2O <=> 2-Maleylacetate (R03893, EC 3.1.1.45). Catalysed by carboxymethylenebutenolidase: D172_005255, D172_010800.
  Protoanemonin => cis-Acetylacrylate. Protoanemonin + H2O <=> cis-Acetylacrylate (R05510, EC 3.1.1.45). Catalysed by carboxymethylenebutenolidase: D172_005255, D172_010800.
  2,3,5-Trichlorodienelactone => 2,3,5-Trichloromaleylacetate. 2,3,5-Trichlorodienelactone + H2O <=> 2,3,5-Trichloromaleylacetate (R09136, EC 3.1.1.45). Catalysed by carboxymethylenebutenolidase: D172_005255, D172_010800.
